Degradation of aromatic compounds - Achromobacter sp. HNDS-1
KEGG pathway achh01220
Organism: Achromobacter sp. HNDS-1 (Prokaryotes > Bacteria > Betaproteobacteria > Achromobacter)
Genes are placed on KEGG's reference pathway by orthology. The organism may not use every step.
Only part of this genome's gene assignments is listed here.
Class: Pathway map

Microorganisms are known to be capable of degrading diverse chemical substances including man-made chemicals in the environment that are mostly aromatic compounds. This diagram illustrates combination patterns of reaction modules for biodegradation of aromatic compounds, consisting of three main types of ring dihydroxylation modules, followed by meta- or ortho-cleavage modules, together with an optional preprocessing module for converting methyl group to carboxyl group on the aromatic ring.

Catechol ortho-cleavage, catechol => 3-oxoadipate (module M00568, partly present):
1) Catechol => cis,cis-Muconate. Reaction R00817.
2) cis,cis-Muconate <=> (S)-5-Oxo-2,5-dihydrofuran-2-acetate (R06989, EC 5.5.1.1). Catalysed by muconate cycloisomerase: ABFG95_27510.
3) (S)-5-Oxo-2,5-dihydrofuran-2-acetate <=> 2-Oxo-2,3-dihydrofuran-5-acetate (R06990, EC 5.3.3.4). Catalysed by muconolactone D-isomerase: catC (ABFG95_12595).
4) 2-Oxo-2,3-dihydrofuran-5-acetate => 3-Oxoadipate. 2-Oxo-2,3-dihydrofuran-5-acetate + H2O <=> 3-Oxoadipate (R02991, EC 3.1.1.24). Catalysed by 3-oxoadipate enol-lactonase: pcaD (ABFG95_12605), pcaD (ABFG95_16690).

Further reactions:
- 2-Hydroxymuconate semialdehyde => 2-Hydroxymuconate. 2-Hydroxymuconate semialdehyde + NAD+ + H2O <=> 2-Hydroxymuconate + NADH + H+ (R02762, EC 1.2.1.85). Catalysed by aminomuconate-semialdehyde/2-hydroxymuconate-6-semialdehyde dehydrogenase: ABFG95_10710.
- 2-Hydroxy-5-methyl-cis,cis-muconic semialdehyde => 2-Hydroxy-5-methyl-cis,cis-muconate. 2-Hydroxy-5-methyl-cis,cis-muconic semialdehyde + NAD+ + H2O <=> 2-Hydroxy-5-methyl-cis,cis-muconate + NADH + H+ (R05353, EC 1.2.1.85). Catalysed by aminomuconate-semialdehyde/2-hydroxymuconate-6-semialdehyde dehydrogenase: ABFG95_10710.
- trans-Cinnamate => cis-3-(3-Carboxyethenyl)-3,5-cyclohexadiene-1,2-diol. trans-Cinnamate + Oxygen + NADH + H+ <=> cis-3-(3-Carboxyethenyl)-3,5-cyclohexadiene-1,2-diol + NAD+ (R06783, EC 1.14.12.19). Catalysed by 3-phenylpropionate/trans-cinnamate dioxygenase ferredoxin reductase component: ABFG95_28445.
- 3,4-Dihydroxyphenylacetate => 2-Hydroxy-5-carboxymethylmuconate semialdehyde. 3,4-Dihydroxyphenylacetate + Oxygen <=> 2-Hydroxy-5-carboxymethylmuconate semialdehyde (R03303, EC 1.13.11.15). Catalysed by 3,4-dihydroxyphenylacetate 2,3-dioxygenase: hpaD (ABFG95_03715).
- 2-Hydroxy-5-carboxymethylmuconate semialdehyde => 5-Carboxymethyl-2-hydroxymuconate. 2-Hydroxy-5-carboxymethylmuconate semialdehyde + NAD+ + H2O <=> 5-Carboxymethyl-2-hydroxymuconate + NADH + H+ (R04418, EC 1.2.1.60). Catalysed by 5-carboxymethyl-2-hydroxymuconic-semialdehyde dehydrogenase: hpaE (ABFG95_03720).
- 3-Methyl-cis,cis-hexadienedioate <=> 3-Methylmuconolactone (R09229, EC 5.5.1.1). Catalysed by muconate cycloisomerase: ABFG95_27510.
- epsilon-Caprolactone => 6-Hydroxyhexanoic acid. epsilon-Caprolactone + H2O <=> 6-Hydroxyhexanoic acid (R03751, EC 3.1.1.17). Catalysed by gluconolactonase: ABFG95_01980, ABFG95_03970.
- Phenylpropanoate => cis-3-(Carboxy-ethyl)-3,5-cyclo-hexadiene-1,2-diol. Phenylpropanoate + Oxygen + NADH + H+ <=> cis-3-(Carboxy-ethyl)-3,5-cyclo-hexadiene-1,2-diol + NAD+ (R06782, EC 1.14.12.19). Catalysed by 3-phenylpropionate/trans-cinnamate dioxygenase ferredoxin reductase component: ABFG95_28445.
